AGORA2 Staphylococcus epidermidis NIH04008: Histidine metabolism
Organism: Staphylococcus epidermidis NIH04008
13 reactions and 18 genes.

reaction | equation | compartment | EC | gene rule | PMID
ATPPRT: ATP phosphoribosyltransferase | ATP + 5-Phospho-alpha-D-ribose 1-diphosphate → Diphosphate + 1-(5-Phosphoribosyl)-ATP | cytosol | 2.4.2.17 | 979222.3.1491_2.peg | -
PRATPP: phosphoribosyl-ATP pyrophosphatase | H2O + 1-(5-Phosphoribosyl)-ATP → H+ + Diphosphate + 1-(5-Phosphoribosyl)-AMP | cytosol | 3.6.1.31 | 979222.3.1484_5_4.peg | -
PRAMPC: phosphoribosyl-AMP cyclohydrolase | H2O + 1-(5-Phosphoribosyl)-AMP → 1-(5-Phosphoribosyl)-5-[(5-phosphoribosylamino)methylideneamino]imidazole-4-carboxamide | cytosol | 3.5.4.19 | 979222.3.1484_5_4.peg | -
PRMICI: 1-(5-phosphoribosyl)-5-[(5-phosphoribosylamino)methylideneamino)imidazole-4-carboxamide isomerase | 1-(5-Phosphoribosyl)-5-[(5-phosphoribosylamino)methylideneamino]imidazole-4-carboxamide ⇌ 5-[(5-phospho-1-deoxyribulos-1-ylamino)methylideneamino]-1-(5-phosphoribosyl)imidazole-4-carboxamide | cytosol | 5.3.1.16 | 979222.3.1486_6.peg | -
IG3PS: Imidazole-glycerol-3-phosphate synthase | L-glutamine + 5-[(5-phospho-1-deoxyribulos-1-ylamino)methylideneamino]-1-(5-phosphoribosyl)imidazole-4-carboxamide → 5-Amino-1-(5-Phospho-D-ribosyl)imidazole-4-carboxamide + D-erythro-1-(Imidazol-4-yl)glycerol 3-phosphate + L-glutamate + H+ | cytosol | 2.4.2.- | 979222.3.1487_7.peg | -
IGPDH: imidazoleglycerol-phosphate dehydratase | D-erythro-1-(Imidazol-4-yl)glycerol 3-phosphate → H2O + 3-(Imidazol-4-yl)-2-oxopropyl phosphate | cytosol | 4.2.1.19 | 979222.3.1488_8.peg | -
FGLU: formimidoylglutamase | N-Formimidoyl-L-glutamate + H2O + H+ → Formamide + L-glutamate | cytosol | 3.5.3.8 | HMPREF9972_RS05410 or HMPREF9972_RS08345 | -
HISTD: histidinol dehydrogenase | H2O + L-Histidinol + 2 NAD+ → 3 H+ + L-histidine + 2 NADH | cytosol | 1.1.1.23 | 979222.3.1489_15.peg | -
HISTDOX: L-histidinol:NAD+ oxidoreductase | L-Histidinol + NAD+ ⇌ H+ + L-Histidinal + NADH | cytosol | - | (WP_002470285.1 or HMPREF9972_RS07555) or (WP_002470285.1 or HMPREF9972_RS07555) | -
HISTLOX: L-histidinal:NAD+ oxidoreductase | H2O + L-Histidinal + NAD+ → 2 H+ + L-histidine + NADH | cytosol | - | (HMPREF9972_RS07555 or WP_002470285.1) or (HMPREF9972_RS07555 or WP_002470285.1) | -
IMACTD: Imidazole Acetaldeyde Dehydrogenase | H2O + imidazole-4-acetaldehyde + NAD+ → 2 H+ + imidazol-4-ylacetate + NADH | cytosol | 1.2.1.3 | HMPREF9972_RS11430 or WP_002456688.1 or WP_001831598.1 or EQW00_RS04705 or EQW00_RS04095 or HMPREF9972_RS12680 | -
INHINDH: iad[c] amidohydrolase | H2O + Indole-3-acetamide → indole-3-acetate + Ammonium | cytosol | 3.5.1.4 | HMPREF9972_RS07195 | -
NFASPAH: N-Formyl-L-aspartate amidohydrolase | H2O + N-Formyl-L-aspartate ⇌ L-aspartate + Formate | cytosol | - | HMPREF9972_RS12670 | -